Glutamate metabolism in Homo sapiens
Subsystem of mitomodels (opencobra/cobratoolbox), a genome-scale metabolic model of Homo sapiens. It holds 12 reactions and 14 genes.

reaction | equation | compartment | EC | gene rule | PMID
Carbamoyl-Phosphate Synthase (Ammonia), Mitochondrial | 2 Adenosine Triphosphate + Bicarbonate + Ammonium -> 2 Proton + 2 Adenosine Diphosphate + Orthophosphate + Carbamoyl Phosphate | mitochondrion | 6.3.4.16 | (CPS1) or (CPS1) | 10347186, 12853138
Glutaminase, Mitochondrial | Water + L-Glutamine -> L-Glutamate + Ammonium | mitochondrion | 3.5.1.2 | (GLS) or (GLS2) or (GLS2) | 10719215, 12579526
4-Aminobutyrate Transaminase, Reversible, Mitochondrial | 2-Oxoglutarate + 4-Aminobutanoate <-> L-Glutamate + Succinic Semialdehyde | mitochondrion | 2.6.19.4 | (ABAT) or (ABAT) | 10407778, 7721088
Glutamate Dehydrogenase (NAD), Mitochondrial | Water + Nicotinamide Adenine Dinucleotide + L-Glutamate <-> Proton + 2-Oxoglutarate + Nicotinamide Adenine Dinucleotide - Reduced + Ammonium | mitochondrion | 1.4.1.3 | (GLUD2) or (GLUD1) | 12324473, 3368458
Glutamate Dehydrogenase (NADP), Mitochondrial | Water + Nicotinamide Adenine Dinucleotide Phosphate + L-Glutamate <-> Proton + Nicotinamide Adenine Dinucleotide Phosphate - Reduced + 2-Oxoglutarate + Ammonium | mitochondrion | 1.4.1.4 | (GLUD2) or (GLUD1) | 12324473, 3368458
Succinate-Semialdehyde:NAD+ Oxidoreductase | Water + Nicotinamide Adenine Dinucleotide + Succinic Semialdehyde <-> 2 Proton + Nicotinamide Adenine Dinucleotide - Reduced + Succinate | mitochondrion | 1.2.1.24 | ALDH5A1 | 3190233, 656447, 7616245, 7814412
Succinate-Semialdehyde:NADP+ Oxidoreductase | Water + Nicotinamide Adenine Dinucleotide Phosphate + Succinic Semialdehyde -> 2 Proton + Nicotinamide Adenine Dinucleotide Phosphate - Reduced + Succinate | mitochondrion | 1.2.1.16 | - | 4066712, 7814412
Formation of 4-Hydroxy-Butyrate | Proton + Nicotinamide Adenine Dinucleotide - Reduced + Succinic Semialdehyde -> Nicotinamide Adenine Dinucleotide + 4-Hydroxy-Butyrate | mitochondrion | 2.3.1.9 | - | 9553943, 3126356
Glutathione Oxidoreductase | Proton + Nicotinamide Adenine Dinucleotide Phosphate - Reduced + Glutathione Disulfide (Oxidized Glutathione) -> Nicotinamide Adenine Dinucleotide Phosphate + 2 Reduced Glutathione | mitochondrion | 1.8.1.7 | GSR | 10708558, 15149466
1-Pyrroline-5-Carboxylate Dehydrogenase, Mitochondrial | 2 Water + Nicotinamide Adenine Dinucleotide + 1-Pyrroline-5-Carboxylate -> Proton + Nicotinamide Adenine Dinucleotide - Reduced + L-Glutamate | mitochondrion | 1.5.1.12 | (ALDH4A1) or (ALDH4A1) | 8621661, 9700195
4-Aminobutyraldehyde:NAD+ Oxidoreductase | Water + Nicotinamide Adenine Dinucleotide Phosphate + 4-Aminobutanal <-> 2 Proton + Nicotinamide Adenine Dinucleotide Phosphate - Reduced + 4-Aminobutanoate | mitochondrion | 1.2.1.3 | ALDH3A2 or ALDH2 or ALDH1B1 or ALDH9A1 or ALDH7A1 | 10467734, 11790142, 4817964, 8155713, 8645224, 8786138
4-Aminobutanal:NAD+ 1-Oxidoreductase | Water + Nicotinamide Adenine Dinucleotide + 4-Aminobutanal <-> 2 Proton + Nicotinamide Adenine Dinucleotide - Reduced + 4-Aminobutanoate | mitochondrion | 1.2.1.3 | ALDH3A2 or ALDH2 or ALDH1B1 or ALDH9A1 or ALDH7A1 | 2925663, 8155713, 8269919, 8786138, 9417993